One subsystem of KBase model GCF_000284515.1, a genome-scale metabolic model of Halobacillus halophilus DSM 2266: 43 reactions and 58 genes.
The model file names no subsystems; reactions are grouped by the subsystem or pathway that their identifiers have in BiGG, VMH, KEGG or MetaCyc, so a group may be only a fragment of its pathway.

1. Cob(1)alamin transport via ABC system, EC 3.6.3.33
   H2O [cytosol] + ATP [cytosol] + Cbl [extracellular space] → ADP [cytosol] + Phosphate [cytosol] + H+ [cytosol] + Cbl [cytosol]
   Genes: HBHAL_RS16210 and HBHAL_RS16215 and HBHAL_RS05875

2. D-glucosamine transport via PEP:Pyr PTS
   Phosphoenolpyruvate [cytosol] + GLUM [extracellular space] ⇌ Pyruvate [cytosol] + D-Glucosamine phosphate [cytosol]
   Genes: HBHAL_RS14635

3. D-fructose transport via PEP:Pyr PTS
   Phosphoenolpyruvate [cytosol] + D-Fructose [extracellular space] ⇌ Pyruvate [cytosol] + D-fructose-1-phosphate [cytosol]
   Genes: HBHAL_RS14635 and HBHAL_RS14625

4. mannitol transport via PEP:Pyr PTS
   Phosphoenolpyruvate [cytosol] + D-Mannitol [extracellular space] ⇌ Pyruvate [cytosol] + D-mannitol-1-phosphate [cytosol]
   Genes: HBHAL_RS04400 and HBHAL_RS14635 and HBHAL_RS04390

5. maltose transport via PEP:Pyr PTS
   Phosphoenolpyruvate [cytosol] + Maltose [extracellular space] ⇌ Pyruvate [cytosol] + maltose-6-phosphate [cytosol]
   Genes: HBHAL_RS02500 and HBHAL_RS14635

6. sucrose transport via PEP:Pyr PTS
   Phosphoenolpyruvate [cytosol] + Sucrose [extracellular space] ⇌ Pyruvate [cytosol] + 6-Phosphosucrose [cytosol]
   Genes: HBHAL_RS16935 and HBHAL_RS14635 and HBHAL_RS06275

7. Galactitol transport via PEP:Pyr PTS
   Phosphoenolpyruvate [cytosol] + Dulcose [extracellular space] ⇌ Pyruvate [cytosol] + Galactitol 1-phosphate [cytosol]
   Genes: HBHAL_RS14635

8. N-Acetyl-D-glucosamine transport via PEP:Pyr PTS
   Phosphoenolpyruvate [cytosol] + N-Acetyl-D-glucosamine [extracellular space] ⇌ Pyruvate [cytosol] + N-Acetyl-D-glucosamine 6-phosphate [cytosol]
   Genes: HBHAL_RS14635 and HBHAL_RS03630

9. arbutin transport via PEP:Pyr PTS
   Phosphoenolpyruvate [cytosol] + Ursin [extracellular space] ⇌ Pyruvate [cytosol] + Arbutin-6P [cytosol]
   Genes: HBHAL_RS14635

10. D-sorbitol transport via PEP:Pyr PTS
   Phosphoenolpyruvate [cytosol] + Sorbitol [extracellular space] ⇌ Pyruvate [cytosol] + Sorbitol 6-phosphate [cytosol]
   Genes: HBHAL_RS14635

11. D-mannose transport via PEP:Pyr PTS
   Phosphoenolpyruvate [cytosol] + D-Mannose [extracellular space] ⇌ Pyruvate [cytosol] + D-mannose-6-phosphate [cytosol]
   Genes: HBHAL_RS14635

12. D-glucose transport via PEP:Pyr PTS
   D-Glucose [extracellular space] + Phosphoenolpyruvate [cytosol] ⇌ Pyruvate [cytosol] + D-glucose-6-phosphate [cytosol]
   Genes: (HBHAL_RS18320 and HBHAL_RS05195) or (HBHAL_RS14635 and HBHAL_RS18320 and HBHAL_RS05195) or HBHAL_RS02500

13. trehalose transport via PEP:Pyr PTS
   Phosphoenolpyruvate [cytosol] + TRHL [extracellular space] ⇌ Pyruvate [cytosol] + Trehalose 6-phosphate [cytosol]
   Genes: HBHAL_RS18555 and HBHAL_RS14635

14. Na+/glutamate symport
   L-Glutamate [extracellular space] + Na+ [extracellular space] ⇌ L-Glutamate [cytosol] + Na+ [cytosol]
   Genes: HBHAL_RS01600

15. nonpolar-amino-acid-transporting ATPase, EC 3.6.3.22
   H2O [cytosol] + ATP [cytosol] + L-Leucine [extracellular space] → ADP [cytosol] + Phosphate [cytosol] + H+ [cytosol] + L-Leucine [cytosol]
   Genes: (HBHAL_RS03590 and HBHAL_RS02790) or HBHAL_RS02795 or HBHAL_RS02780 or HBHAL_RS02785 or HBHAL_RS02775

16. arginine/ornithine antiporter
   L-Arginine [extracellular space] + Ornithine [cytosol] ⇌ L-Arginine [cytosol] + Ornithine [extracellular space]
   Genes: HBHAL_RS17780

17. nonpolar-amino-acid-transporting ATPase, EC 3.6.3.22
   H2O [cytosol] + ATP [cytosol] + L-Methionine [extracellular space] → ADP [cytosol] + Phosphate [cytosol] + L-Methionine [cytosol] + H+ [cytosol]
   Genes: HBHAL_RS19055 and HBHAL_RS11640 and HBHAL_RS14315 and HBHAL_RS11645 and HBHAL_RS19050 and HBHAL_RS14320

18. ethanesulfonate transport via ABC system
   H2O [cytosol] + ATP [cytosol] + ethanesulfonate [extracellular space] → ADP [cytosol] + Phosphate [cytosol] + H+ [cytosol] + ethanesulfonate [cytosol]
   Genes: HBHAL_RS03575

19. ATP phosphohydrolase (taurine-importing), EC 3.6.3.36, 3.A.1.17.-
   H2O [cytosol] + ATP [cytosol] + Taurine [extracellular space] → ADP [cytosol] + Phosphate [cytosol] + H+ [cytosol] + Taurine [cytosol]
   Genes: HBHAL_RS03575 or HBHAL_RS05085

20. spermidine transport via ABC system, EC 3.6.3.31
   H2O [cytosol] + ATP [cytosol] + Spermidine [extracellular space] → ADP [cytosol] + Phosphate [cytosol] + H+ [cytosol] + Spermidine [cytosol]
   Genes: HBHAL_RS03580

21. Pantothenate sodium symporter
   PAN [extracellular space] + Na+ [extracellular space] ⇌ PAN [cytosol] + Na+ [cytosol]
   Genes: HBHAL_RS16340 and HBHAL_RS09555

22. D-methionine transport via ABC system, EC 7.4.2.j
   H2O [cytosol] + ATP [cytosol] + D-Methionine [extracellular space] → ADP [cytosol] + Phosphate [cytosol] + H+ [cytosol] + D-Methionine [cytosol]
   Genes: HBHAL_RS19055 and HBHAL_RS11640 and HBHAL_RS14315 and HBHAL_RS11645 and HBHAL_RS19050 and HBHAL_RS14320

23. putrescine transport via ABC system, EC 3.6.3.31
   H2O [cytosol] + ATP [cytosol] + Putrescine [extracellular space] → ADP [cytosol] + Phosphate [cytosol] + H+ [cytosol] + Putrescine [cytosol]
   Genes: HBHAL_RS03580

24. 3-phenylpropionate transport via proton symport, reversible
   H+ [extracellular space] + Phenylpropanoate [extracellular space] ⇌ H+ [cytosol] + Phenylpropanoate [cytosol]
   Genes: HBHAL_RS13855

25. L-arabinose transport via ABC system
   H2O [cytosol] + ATP [cytosol] + L-Arabinose [extracellular space] → ADP [cytosol] + Phosphate [cytosol] + H+ [cytosol] + L-Arabinose [cytosol]
   Genes: (HBHAL_RS17225 and HBHAL_RS09485 and HBHAL_RS17220 and HBHAL_RS17230) or HBHAL_RS05960

26. ATP phosphohydrolase (disaccharide-importing), EC 3.6.3.18
   H2O [cytosol] + ATP [cytosol] + Amylotriose [extracellular space] → ADP [cytosol] + Phosphate [cytosol] + H+ [cytosol] + Amylotriose [cytosol]
   Genes: HBHAL_RS07270 and HBHAL_RS07280 and HBHAL_RS15210 and HBHAL_RS15215 and HBHAL_RS07275 and HBHAL_RS15220

27. Maltose-ABC transport, EC 3.6.3.18, 3.6.3.19, 3.A.1.1.-
   H2O [cytosol] + ATP [cytosol] + Maltose [extracellular space] → ADP [cytosol] + Phosphate [cytosol] + H+ [cytosol] + Maltose [cytosol]
   Genes: (HBHAL_RS17225 and HBHAL_RS09485 and HBHAL_RS17220 and HBHAL_RS17230) or HBHAL_RS05960 or (HBHAL_RS07270 and HBHAL_RS07280 and HBHAL_RS15210 and HBHAL_RS15215 and HBHAL_RS07275 and HBHAL_RS15220)

28. acetoacetate transport via proton symport
   H+ [extracellular space] + Acetoacetate [extracellular space] ⇌ H+ [cytosol] + Acetoacetate [cytosol]
   Genes: HBHAL_RS15830

29. Butyrate transport via proton symport, reversible
   H+ [extracellular space] + Butyrate [extracellular space] ⇌ H+ [cytosol] + Butyrate [cytosol]
   Genes: HBHAL_RS15830

30. Isethionate transport via ABC system
   H2O [cytosol] + ATP [cytosol] + Isethionate [extracellular space] → ADP [cytosol] + Phosphate [cytosol] + H+ [cytosol] + Isethionate [cytosol]
   Genes: HBHAL_RS03575

31. butanesulfonate transport via ABC system
   H2O [cytosol] + ATP [cytosol] + butanesulfonate [extracellular space] → ADP [cytosol] + Phosphate [cytosol] + H+ [cytosol] + butanesulfonate [cytosol]
   Genes: HBHAL_RS03575

32. Glycine betaine transport via ABC system, EC 3.A.1.12.-
   H2O [cytosol] + ATP [cytosol] + BET [extracellular space] → ADP [cytosol] + Phosphate [cytosol] + H+ [cytosol] + BET [cytosol]
   Genes: (HBHAL_RS02390 and HBHAL_RS14450 and HBHAL_RS06065 and HBHAL_RS06070) or HBHAL_RS10540 or HBHAL_RS10545 or HBHAL_RS06065

33. nonpolar-amino-acid-transporting ATPase, EC 3.6.3.22
   H2O [cytosol] + ATP [cytosol] + L-Proline [extracellular space] → ADP [cytosol] + Phosphate [cytosol] + H+ [cytosol] + L-Proline [cytosol]
   Genes: HBHAL_RS10540 or HBHAL_RS10545

34. manganese transport in via proton symport, EC 2.A.55.-.-
   Mn2+ [extracellular space] + H+ [extracellular space] → Mn2+ [cytosol] + H+ [cytosol]
   Genes: HBHAL_RS02985

35. monosaccharide-transporting ATPase, EC 3.6.3.17
   H2O [cytosol] + ATP [cytosol] + D-Ribose [extracellular space] → ADP [cytosol] + Phosphate [cytosol] + H+ [cytosol] + D-Ribose [cytosol]
   Genes: HBHAL_RS19840 and HBHAL_RS19835 and HBHAL_RS19845 and HBHAL_RS19830

36. Crotono-betaine ABC transport
   H2O [cytosol] + ATP [cytosol] + crotonobetaine [extracellular space] → ADP [cytosol] + Phosphate [cytosol] + H+ [cytosol] + crotonobetaine [cytosol]
   Genes: HBHAL_RS02390 and HBHAL_RS14450 and HBHAL_RS06065 and HBHAL_RS06070

37. sulfoacetate transport via ABC system
   H2O [cytosol] + ATP [cytosol] + Sulfoacetate [extracellular space] → ADP [cytosol] + Phosphate [cytosol] + H+ [cytosol] + Sulfoacetate [cytosol]
   Genes: HBHAL_RS03575

38. maltohexaose transport via ABC system
   H2O [cytosol] + ATP [cytosol] + Maltohexaose [extracellular space] → ADP [cytosol] + Phosphate [cytosol] + H+ [cytosol] + Maltohexaose [cytosol]
   Genes: (HBHAL_RS15215 and HBHAL_RS07275) or (HBHAL_RS07280 and HBHAL_RS15210) or (HBHAL_RS07270 and HBHAL_RS15220)

39. nonpolar-amino-acid-transporting ATPase, EC 3.6.3.22
   H2O [cytosol] + ATP [cytosol] + L-Isoleucine [extracellular space] → ADP [cytosol] + Phosphate [cytosol] + H+ [cytosol] + L-Isoleucine [cytosol]
   Genes: (HBHAL_RS03590 and HBHAL_RS02790) or HBHAL_RS02795 or HBHAL_RS02780 or HBHAL_RS02785 or HBHAL_RS02775

40. methanesulfonate transport via ABC system
   H2O [cytosol] + ATP [cytosol] + methanesulfonate [extracellular space] → ADP [cytosol] + Phosphate [cytosol] + H+ [cytosol] + methanesulfonate [cytosol]
   Genes: HBHAL_RS03575

41. ATP phosphohydrolase (polar-amino-acid-importing), EC 3.6.3.21, 7.4.2.1
   H2O [cytosol] + ATP [cytosol] + L-Glutamine [extracellular space] → ADP [cytosol] + Phosphate [cytosol] + L-Glutamine [cytosol] + H+ [cytosol]
   Genes: HBHAL_RS13110

42. nonpolar-amino-acid-transporting ATPase, EC 3.6.3.22
   H2O [cytosol] + ATP [cytosol] + L-Valine [extracellular space] → ADP [cytosol] + Phosphate [cytosol] + H+ [cytosol] + L-Valine [cytosol]
   Genes: (HBHAL_RS03590 and HBHAL_RS02790) or HBHAL_RS02795 or HBHAL_RS02780 or HBHAL_RS02785 or HBHAL_RS02775

43. D-Glucose-ABC transport, EC 7.5.2.-
   H2O [cytosol] + ATP [cytosol] + D-Glucose [extracellular space] → ADP [cytosol] + Phosphate [cytosol] + D-Glucose [cytosol] + H+ [cytosol]
   Genes: (HBHAL_RS17225 and HBHAL_RS09485 and HBHAL_RS17220 and HBHAL_RS17230) or HBHAL_RS05960

Subsystem: Transport, Inner Membrane